ppGpp biosynthesis in Lactiplantibacillus plantarum WCFS1
Subsystem of LPL_RA8 (Devlin-Moyer/macaw), a genome-scale metabolic model of Lactiplantibacillus plantarum WCFS1. It holds 5 reactions and 3 genes.

- ATP + GDP -> AMP + ppGpp in the system. GDP pyrophosphokinase;GDP diphosphokinase (EC 2.7.6.5), encoded by lp_1987.
- ppGpp + H2O -> GDP + diphosphate + H+ in the system. guanosine-3',5'-bis(diphosphate) 3'-diphosphatase (EC 3.1.7.2), encoded by lp_1987.
- ATP + GDP -> ADP + GTP in the system. GDP kinase (EC 2.7.4.6), encoded by lp_0242.
- pppGpp + H2O -> GTP + diphosphate + H+ in the system. guanosine 3'-diphosphate 5'-triphosphate 3'-diphosphatase (EC 3.1.7.2), encoded by lp_1987. PMID 365225.
- pppGpp + H2O -> ppGpp + H+ + phosphate in the system. guanosine-5'-triphosphate,3'-diphosphate phosphatase (EC 3.6.1.40), encoded by lp_0446.